KBase model GCF_001020985.1: Histidine metabolism
Organism: Corynebacterium mustelae
15 reactions and 19 genes.
The model file names no subsystems; reactions are grouped by the subsystem or pathway that their identifiers have in BiGG, VMH, KEGG or MetaCyc, so a group may be only a fragment of its pathway.

1. 5-Amino-2-oxopentanoate:2-oxoglutarate aminotransferase, EC 2.6.1.9
   2-Oxoglutarate + L-histidinol-phosphate <-> L-Glutamate + imidazole acetol-phosphate  (cytosol)
   Genes: CMUST_RS00670 and CMUST_RS10200

2. N-Formimino-L-glutamate formiminohydrolase, EC 3.5.3.8
   L-Glutamate + Formamide -> H2O + N-Formimino-L-glutamate  (cytosol)
   Genes: CMUST_RS08015

3. 1-(5-phospho-D-ribosyl)-ATP:diphosphate phospho-alpha-D-ribosyl-transferase, EC 2.4.2.17
   ATP + PRPP -> PPi + H+ + Phosphoribosyl-ATP  (cytosol)
   Genes: CMUST_RS07900

4. Phosphoribosyl-ATP pyrophosphohydrolase, EC 3.6.1.31
   H2O + Phosphoribosyl-ATP -> PPi + 2 H+ + Phosphoribosyl-AMP  (cytosol)
   Genes: CMUST_RS10140 and CMUST_RS07905

5. 1-(5-phospho-D-ribosyl)-AMP 1,6-hydrolase, EC 3.5.4.19
   H2O + Phosphoribosyl-AMP <-> phosphoribosylformiminoaicar-phosphate  (cytosol)
   Genes: CMUST_RS10140 and CMUST_RS07905

6. N-(5'-Phospho-D-ribosylformimino)-5-amino-1- (5''-phospho-D-ribosyl)-4-imidazolecarboxamide ketol-isomerase, EC 5.3.1.16
   H+ + phosphoribosylformiminoaicar-phosphate <-> phosphoribulosylformimino-AICAR-phosphate  (cytosol)
   Genes: CMUST_RS10155

7. Imidazole-glycerol-3-phosphate synthase, EC 2.4.2.-, 4.1.3.-, 4.3.2.10
   L-Glutamine + phosphoribulosylformimino-AICAR-phosphate -> L-Glutamate + 2 H+ + D-erythro-imidazol-glycerol-phosphate + AICAR  (cytosol)
   Genes: CMUST_RS10160 and CMUST_RS10145

8. D-erythro-1-(Imidazol-4-yl)glycerol 3-phosphate hydro-lyase, EC 4.2.1.19
   D-erythro-imidazol-glycerol-phosphate -> H2O + imidazole acetol-phosphate  (cytosol)
   Genes: CMUST_RS10195

9. L-Histidinol-phosphate phosphohydrolase, EC 3.1.3.15
   H2O + L-histidinol-phosphate -> Phosphate + L-Histidinol  (cytosol)
   Genes: CMUST_RS10150 and CMUST_RS04140

10. L-Histidinol:NAD+ oxidoreductase, EC 1.1.1.23
   NAD + L-Histidinol <-> NADH + H+ + L-Histidinal  (cytosol)
   Genes: CMUST_RS10205

11. L-Histidinal:NAD+ oxidoreductase, EC 1.1.1.23
   H2O + NAD + L-Histidinal -> NADH + 2 H+ + L-Histidine  (cytosol)
   Genes: CMUST_RS10205

12. L-histidine ammonia-lyase (urocanate-forming), EC 4.3.1.3
   L-Histidine -> NH3 + Urocanate  (cytosol)
   Genes: CMUST_RS08005

13. 4,5-Dihydro-4-oxo-5-imidazolepropanoate hydro-lyase, EC 4.2.1.49
   H+ + 4-Imidazolone-5-propanoate <-> H2O + Urocanate  (cytosol)
   Genes: CMUST_RS08000

14. 4-imidazolone-5-propanoate amidohydrolase, EC 3.5.2.7
   H2O + H+ + 4-Imidazolone-5-propanoate -> N-Formimino-L-glutamate  (cytosol)
   Genes: CMUST_RS07995

15. Imidazole acetaldehyde:NAD+ oxidoreductase, EC 1.2.1.3
   H2O + NAD + Imidazole acetaldehyde -> NADH + 2 H+ + 4-Imidazoleacetate  (cytosol)
   Genes: CMUST_RS01535 and CMUST_RS13545 and CMUST_RS12180

Genes: CMUST_RS00670, CMUST_RS10200, CMUST_RS08005, CMUST_RS07900, CMUST_RS10150, CMUST_RS04140, CMUST_RS10205, CMUST_RS10140, CMUST_RS07905, CMUST_RS10155, CMUST_RS07995, CMUST_RS10160, CMUST_RS10145, CMUST_RS01535, CMUST_RS13545, CMUST_RS12180, CMUST_RS08015, CMUST_RS08000, CMUST_RS10195